A KEGG organism pathway
Organism: Nicotiana sylvestris (wood tobacco) (Eukaryotes > Plants > Eudicots > Nightshade family) (part 13 of 13)
Projected from a reference pathway through KEGG orthologs, so not all of it need apply to this organism.

[Further reactions]
  Typhasterol <=> Castasterone. Typhasterol + NADPH + H+ + Oxygen <=> Castasterone + NADP+ + H2O (R07470, EC 1.14.-.-). Catalysed by typhasterol/6-deoxotyphasterol 2alpha-hydroxylase: 104222084, 104222085.
  9-cis-Retinol <=> 9-cis-Retinal. 9-cis-Retinol + NADP+ <=> 9-cis-Retinal + NADPH + H+ (R08383, EC 1.1.1.-). Catalysed by dehydrogenase/reductase SDR family member 4: 104220534, 104232378.
  Tropine <=> Littorine. Tropine + Phenyllactylglucose <=> Littorine + D-Glucose (R08432, EC 2.4.1.400). Catalysed by littorine synthase: 104219078.
  N-Acetyl-D-galactosamine <=> N-Acetyl-alpha-D-galactosamine 1-phosphate. N-Acetyl-D-galactosamine + ATP <=> N-Acetyl-alpha-D-galactosamine 1-phosphate + ADP (R08967, EC 2.7.1.157). Catalysed by N-acetylgalactosamine kinase: 104236621.
  7(1)-Hydroxychlorophyll a <=> Chlorophyll b. 7(1)-Hydroxychlorophyll a + NAD+ <=> Chlorophyll b + NADH + H+ (R09069, EC 1.1.1.294). Catalysed by chlorophyll(ide) b reductase: 104221574, 104242844.
  Chlorophyll b <=> Chlorophyllide b. Chlorophyllide b + Phytyl diphosphate <=> Chlorophyll b + Diphosphate (R09067, EC 2.5.1.62). Catalysed by chlorophyll/bacteriochlorophyll a synthase: 104214712.
  Chlorophyll b <=> Chlorophyllide b. Chlorophyll b + H2O <=> Chlorophyllide b + Phytol (R09068, EC 3.1.1.14). Catalysed by chlorophyllase: 104213060, 104226899, 104239014, 104246002.
  7(1)-Hydroxychlorophyll a <=> Chlorophyll b. 7(1)-Hydroxychlorophyll a + NADP+ <=> Chlorophyll b + NADPH + H+ (R09070, EC 1.1.1.294). Catalysed by chlorophyll(ide) b reductase: 104221574, 104242844.
  7(1)-Hydroxychlorophyll a <=> Chlorophyll a. 7(1)-Hydroxychlorophyll a + 2 Reduced ferredoxin + 2 H+ <=> Chlorophyll a + 2 Oxidized ferredoxin + H2O (R09071, EC 1.17.7.2). Catalysed by 7-hydroxymethyl chlorophyll a reductase: 104238549.
  Links Long-chain acyl-CoA and CoA. Long-chain acyl-CoA + H2O <=> Long-chain fatty acid + CoA (R09450, EC 3.1.2.2). Catalysed by acyl-coenzyme A thioesterase 1/2/4: 104243361.
  Leukotriene C4 <=> Leukotriene D4. Leukotriene C4 + H2O <=> Leukotriene D4 + L-Glutamate (R09875, EC 3.4.19.14). Catalysed by gamma-glutamyltranspeptidase / glutathione hydrolase / leukotriene-C4 hydrolase: 104210077, 104217555.
  Linamarin <=> Acetone cyanohydrin. Linamarin + H2O <=> Acetone cyanohydrin + beta-D-Glucose (R10040, EC 3.2.1.21). Catalysed by beta-glucosidase: 104214274, 104218293, 104220735, 104248378; beta-glucosidase: 104210048, 104213198, 104220368, 104234444, 104241098, 104244690, 104245763, 104247502, 104247519, 104249975; beta-glucosidase: 104210683, 104214365, 104219493, 104221258, 104222788, 104224179, 104240858, 104241549, 104245725, 104249253.
  Very-long-chain (3R)-3-hydroxyacyl-CoA <=> Very-long-chain 3-oxoacyl-CoA. Very-long-chain (3R)-3-hydroxyacyl-CoA + NADP+ <=> Very-long-chain 3-oxoacyl-CoA + NADPH + H+ (R10826, EC 1.1.1.330). Catalysed by 17beta-estradiol 17-dehydrogenase / very-long-chain 3-oxoacyl-CoA reductase: 104219597, 104228053.
  Very-long-chain (3R)-3-hydroxyacyl-CoA <=> Very-long-chain trans-2,3-dehydroacyl-CoA. Very-long-chain (3R)-3-hydroxyacyl-CoA <=> Very-long-chain trans-2,3-dehydroacyl-CoA + H2O (R10827, EC 4.2.1.134). Catalysed by very-long-chain (3R)-3-hydroxyacyl-CoA dehydratase: 104220147, 104220473, 104244293.
  1-Phosphatidyl-1D-myo-inositol 3,5-bisphosphate <=> 1-Phosphatidyl-1D-myo-inositol 5-phosphate. 1-Phosphatidyl-1D-myo-inositol 3,5-bisphosphate + H2O <=> 1-Phosphatidyl-1D-myo-inositol 5-phosphate + Orthophosphate (R10928, EC 3.1.3.95). Catalysed by myotubularin-related protein 1/2: 104222051.
  (S)-2-Aminobutanoate <=> 2-Oxobutanoate. (S)-2-Aminobutanoate + 2-Oxoglutarate <=> 2-Oxobutanoate + L-Glutamate (R10991, EC 2.6.1.42). Catalysed by branched-chain amino acid aminotransferase: 104211981, 104214635, 104223526, 104226109, 104246287, 104246445, 104247520.
  (S)-2-Aminobutanoate <=> 2-Oxobutanoate. L-Alanine + 2-Oxobutanoate <=> Pyruvate + (S)-2-Aminobutanoate (R10992, EC 2.6.1.44). Catalysed by alanine-glyoxylate transaminase / (R)-3-amino-2-methylpropionate-pyruvate transaminase: 104228384, 104231272, 104246307.
  (S)-2-Aminobutanoate <=> gamma-L-Glutamyl-L-2-aminobutyrate. ATP + L-Glutamate + (S)-2-Aminobutanoate <=> ADP + Orthophosphate + gamma-L-Glutamyl-L-2-aminobutyrate (R10993, EC 6.3.2.2). Catalysed by glutamate---cysteine ligase: 104218213.
  gamma-L-Glutamyl-L-2-aminobutyrate <=> Ophthalmate. ATP + gamma-L-Glutamyl-L-2-aminobutyrate + Glycine <=> ADP + Orthophosphate + Ophthalmate (R10994, EC 6.3.2.3). Catalysed by glutathione synthase: 104223795.
  1-Phosphatidyl-1D-myo-inositol 3,5-bisphosphate <=> 1-Phosphatidyl-1D-myo-inositol 3-phosphate. 1-Phosphatidyl-1D-myo-inositol 3,5-bisphosphate + H2O <=> 1-Phosphatidyl-1D-myo-inositol 3-phosphate + Orthophosphate (R12124, EC 3.1.3.-). Catalysed by phosphatidylinositol 3,5-bisphosphate 5-phosphatase: 104211048, 104212758, 104225557, 104244373.
  (R)-3-(3,4-Dihydroxyphenyl)lactate <=> 3-(3,4-Dihydroxyphenyl)pyruvate. (R)-3-(3,4-Dihydroxyphenyl)lactate + NADP+ <=> 3-(3,4-Dihydroxyphenyl)pyruvate + NADPH + H+ (R12252, EC 1.1.1.237). Catalysed by hydroxyphenylpyruvate reductase: 104246687.
  Polyprenol <=> Dolichol. Dolichol + NADP+ <=> Polyprenol + NADPH + H+ (R12299, EC 1.3.1.94). Catalysed by 3-oxo-5-alpha-steroid 4-dehydrogenase 3 / polyprenol reductase: 104249824.
  Dolichol <=> Dolichyl phosphate. CTP + Dolichol <=> CDP + Dolichyl phosphate (R01018, EC 2.7.1.108). Catalysed by dolichol kinase: 104234691.
  Dolichal <=> ditrans,polycis-Polyprenal. Dolichal + NADP+ <=> ditrans,polycis-Polyprenal + NADPH + H+ (R13444, EC 1.3.1.94). Catalysed by 3-oxo-5-alpha-steroid 4-dehydrogenase 3 / polyprenol reductase: 104249824.
  C22972 <=> C22966 + Hexadecanoic acid. C22972 + H2O <=> C22966 + Hexadecanoic acid (R12687, EC 3.-.-.-). Catalysed by GPI inositol-deacylase: 104215166.
  C22966 <=> C22967. C22966 + H2O <=> C22967 + Unsaturated fatty acid (R13395, EC 3.1.1.-). Catalysed by post-GPI attachment to proteins factor 3: 104225187, 104235345, 104236163, 104248007.
  Daidzin <=> Daidzein. Daidzin + H2O <=> Daidzein + beta-D-Glucose (R13051, EC 3.2.1.21). Catalysed by beta-glucosidase: 104210048, 104213198, 104220368, 104234444, 104241098, 104244690, 104245763, 104247502, 104247519, 104249975; beta-glucosidase: 104210683, 104214365, 104219493, 104221258, 104222788, 104224179, 104240858, 104241549, 104245725, 104249253.
  4-(1-Methyl-2-pyrrolidinyl)-3-oxobutanoate <=> Ecgonone. 4-(1-Methyl-2-pyrrolidinyl)-3-oxobutanoate + [Reduced NADPH---hemoprotein reductase] + Oxygen <=> Ecgonone + [Oxidized NADPH---hemoprotein reductase] + 2 H2O (R13546, EC 1.14.14.194). Catalysed by ecgonone synthase: 104246960.
  Acyl-[acyl-carrier protein] + Malonyl-[acyl-carrier protein] <=> 3-Oxoacyl-[acyl-carrier protein] + CO2 + Acyl-carrier protein (R02768, EC 2.3.1.179). Catalysed by 3-oxoacyl-[acyl-carrier-protein] synthase II: 104215046, 104218880, 104222201, 104233908, 104246986, 104248628.

[Other genes on the map]
  104240648: cytochrome b-c1 complex subunit Rieske-3, mitochondrial [K00411; EC 7.1.1.8]
  104247256: cytochrome b-c1 complex subunit Rieske-2, mitochondrial [K00411; EC 7.1.1.8]
  138891251: cytochrome b [K00412]
  cob (27214833): apocytochrome b [K00412]
  104210872: cytochrome c1-2, heme protein, mitochondrial isoform X1 [K00413]
  104215880: cytochrome c1-2, heme protein, mitochondrial-like [K00413]
  104249567: cytochrome c1-2, heme protein, mitochondrial [K00413]
  104210237: cytochrome b-c1 complex subunit 6-like [K00416]
  104235888: cytochrome b-c1 complex subunit 6 [K00416]
  104220193: cytochrome b-c1 complex subunit 7-2, mitochondrial-like isoform X1 [K00417]
  104230005: cytochrome b-c1 complex subunit 7 [K00417]
  104217747: ATPase 8, plasma membrane-type [K01535; EC 7.1.2.1]
  104224039: plasma membrane ATPase 4-like [K01535; EC 7.1.2.1]
  104225593: ATPase 9, plasma membrane-type-like [K01535; EC 7.1.2.1]
  104231479: ATPase 10, plasma membrane-type [K01535; EC 7.1.2.1]
  104240200: plasma membrane ATPase 2 [K01535; EC 7.1.2.1]
  104244523: plasma membrane ATPase 4 [K01535; EC 7.1.2.1]
  104245075: plasma membrane ATPase 1 [K01535; EC 7.1.2.1]
  104245321: plasma membrane ATPase 3 [K01535; EC 7.1.2.1]
  104245947: plasma membrane ATPase 1-like [K01535; EC 7.1.2.1]
  atpI (3735054): ATP synthase CF0 A subunit [K02108]
  104224816: ATP synthase subunit b', chloroplastic-like [K02109]
  138870076: ATP synthase subunit b', chloroplastic-like [K02109]
  atpF (3735052): ATP synthase CF0 B subunit [K02109]
  atpH (3735053): ATP synthase CF0 C subunit [K02110]
  atpA (3735049): ATP synthase CF1 alpha subunit [K02111; EC 7.1.2.2, 7.2.2.1]
  atpB (3735050): ATP synthase CF1 beta subunit [K02112; EC 7.1.2.2, 7.2.2.1]
  104223887: ATP synthase subunit delta, chloroplastic isoform X3 [K02113]
  104229705: ATP synthase delta chain, chloroplastic [K02113]
  atpE (3735051): ATP synthase CF1 epsilon subunit [K02114]
  104212794: ATP synthase gamma chain, chloroplastic [K02115]
  104243608: ATP synthase gamma chain, chloroplastic-like [K02115]
  138891253: ATP synthase subunit a [K02126]
  atp6 (27214832): ATP synthase F0 subunit 6 [K02126]
  atp9 (27214851): ATP synthase F0 subunit 9 [K02128]
  atp1 (27214869): ATP synthase F1 subunit 1 [K02132]
  104222954: ATP synthase subunit beta, mitochondrial [K02133; EC 7.1.2.2]
  104227261: ATP synthase subunit beta, mitochondrial [K02133; EC 7.1.2.2]
  104229400: ATP synthase subunit beta, mitochondrial-like [K02133; EC 7.1.2.2]
  104211762: ATP synthase subunit delta', mitochondrial-like [K02134]
  104228557: ATP synthase subunit delta', mitochondrial [K02134]
  104238718: ATP synthase subunit delta', mitochondrial-like [K02134]
  104216179: ATP synthase subunit gamma, mitochondrial [K02136]
  104233107: ATP synthase subunit gamma, mitochondrial [K02136]
  104210943: ATP synthase subunit O, mitochondrial [K02137]
  104210329: ATP synthase subunit d, mitochondrial [K02138]
  104249499: ATP synthase subunit d, mitochondrial-like [K02138]
  104226553: uncharacterized protein [K02140]
  104231367: uncharacterized protein [K02140]
  104231368: uncharacterized protein [K02140]
  104232602: uncharacterized protein [K02140]
  104227474: V-type proton ATPase subunit H-like [K02144]
  104239628: V-type proton ATPase subunit H [K02144]
  104219046: V-type proton ATPase catalytic subunit A-like [K02145; EC 7.1.2.2]
  104230295: V-type proton ATPase catalytic subunit A [K02145; EC 7.1.2.2]
  104216714: V-type proton ATPase subunit d2 [K02146]
  104237547: V-type proton ATPase subunit d2-like isoform X1 [K02146]
  104213056: V-type proton ATPase subunit B2 isoform X1 [K02147]
  104232107: V-type proton ATPase subunit B2-like [K02147]
  104243934: V-type proton ATPase subunit B 2 [K02147]
  104234953: V-type proton ATPase subunit C [K02148]
  104235004: V-type proton ATPase subunit D-like [K02149]
  104245382: V-type proton ATPase subunit D-like [K02149]
  104223122: V-type proton ATPase subunit E-like [K02150]
  104228646: V-type proton ATPase subunit E [K02150]
  104231946: V-type proton ATPase subunit E-like [K02150]
  104236705: V-type proton ATPase subunit E-like [K02150]
  104226499: V-type proton ATPase subunit F-like isoform X1 [K02151]
  104234331: V-type proton ATPase subunit F [K02151]
  104242775: V-type proton ATPase subunit F isoform X2 [K02151]
  104221459: V-type proton ATPase subunit G 2 [K02152]
  104223321: V-type proton ATPase subunit G 1 [K02152]
  104231546: V-type proton ATPase subunit G-like [K02152]
  104237817: V-type proton ATPase subunit e1 [K02153]
  104238892: V-type proton ATPase subunit e1-like [K02153]
  104244559: V-type proton ATPase subunit e1-like [K02153]
  104211733: V-type proton ATPase subunit a1-like [K02154]
  104220432: V-type proton ATPase subunit a2-like [K02154]
  104234171: V-type proton ATPase subunit a2 [K02154]
  104242079: V-type proton ATPase subunit a1-like [K02154]
  104210305: V-type proton ATPase 16 kDa proteolipid subunit [K02155]
  104211542: V-type proton ATPase 16 kDa proteolipid subunit [K02155]
  104221188: V-type proton ATPase subunit c2 [K02155]
  104239062: V-type proton ATPase subunit c2 [K02155]
  104249375: V-type proton ATPase 16 kDa proteolipid subunit [K02155]
  104250106: V-type proton ATPase 16 kDa proteolipid subunit [K02155]
  cox1 (27214848): cytochrome oxidase subunit 1 [K02256; EC 7.1.1.9]
  104229206: cytochrome c oxidase assembly protein COX11, mitochondrial isoform X1 [K02258]
  104227400: cytochrome c oxidase subunit 2 [K02261]
  cox2 (27214855): cytochrome oxidase subunit 2 [K02261]
  104227970: cytochrome c oxidase subunit 3 [K02262]
  cox3 (27214868): cytochrome oxidase subunit 3 [K02262]
  104213004: putative cytochrome c oxidase subunit 5b-like [K02265]
  104236958: putative cytochrome c oxidase subunit 5b-like [K02265]
  104217715: cytochrome c oxidase subunit 6a, mitochondrial-like [K02266]
  104235828: cytochrome c oxidase subunit 6a, mitochondrial [K02266]
  104227291: cytochrome c oxidase subunit 6b-1-like [K02267]
  104238358: cytochrome c oxidase subunit 6b-3 [K02267]
  104245930: cytochrome c oxidase subunit 6b-1-like [K02267]
  petA (3735070): cytochrome f [K02634]
  petB (3735071): cytochrome b6 [K02635]
  petD (3735072): cytochrome b6/f complex subunit IV [K02637]
  104222137: plastocyanin [K02638]
  104226609: plastocyanin A'/A'' [K02638]
  104221159: ferredoxin C 2, chloroplastic [K02639]
  104239767: ferredoxin, root R-B1-like [K02639]
  104241476: ferredoxin C 1, chloroplastic [K02639]
  104241527: ferredoxin, root R-B1 [K02639]
  104243179: ferredoxin [K02639]
  104250181: ferredoxin, root R-B1-like [K02639]
  petG (3735073): cytochrome b6/f complex subunit V [K02640]
  104213691: ferredoxin--NADP reductase, root-type isozyme, chloroplastic [K02641; EC 1.18.1.2]
  104241035: ferredoxin--NADP reductase, leaf-type isozyme, chloroplastic [K02641; EC 1.18.1.2]
  104242194: photosystem I reaction center subunit II, chloroplastic [K02692]
  104245399: photosystem I reaction center subunit II, chloroplastic-like [K02692]
  104216219: photosystem I reaction center subunit IV B, chloroplastic [K02693]
  104243298: photosystem I reaction center subunit IV A, chloroplastic [K02693]
  104227234: photosystem I reaction center subunit III, chloroplastic-like [K02694]
  104229855: photosystem I reaction center subunit III, chloroplastic-like [K02694]
  104227361: photosystem I reaction center subunit VI-1, chloroplastic [K02695]
  104233020: photosystem I reaction center subunit VI-2, chloroplastic [K02695]
  104239671: photosystem I reaction center subunit VI-1, chloroplastic-like precursor [K02695]
  psaI (3735099): photosystem I subunit VIII [K02696]
  psaJ (3735100): photosystem I subunit IX [K02697]
  104235699: photosystem I reaction center subunit psaK, chloroplastic [K02698]
  104241702: photosystem I reaction center subunit psaK, chloroplastic-like [K02698]
  104221829: photosystem I reaction center subunit XI, chloroplastic [K02699]
  104234039: photosystem I reaction center subunit XI, chloroplastic-like [K02699]
  104222818: photosystem I reaction center subunit N, chloroplastic [K02701]
  psbB (3735102): photosystem II 47 kDa protein [K02704]
  psbC (3735103): photosystem II 44 kDa protein [K02705]
  psbE (3735105): photosystem II protein V [K02707]
  psbF (3735106): photosystem II protein VI [K02708]
  psbH (3735107): photosystem II protein H [K02709]
  psbI (3735108): photosystem II protein I [K02710]
  psbJ (3735109): photosystem II protein J [K02711]
  psbK (3735110): photosystem II protein K [K02712]
  psbL (3735111): photosystem II protein L [K02713]
  psbM (3735112): photosystem II protein M [K02714]
  104210963: oxygen-evolving enhancer protein 1, chloroplastic-like [K02716]
  104212390: oxygen-evolving enhancer protein 1, chloroplastic-like [K02716]
  104219516: oxygen-evolving enhancer protein 1, chloroplastic [K02716]
  104217148: oxygen-evolving enhancer protein 2-1, chloroplastic [K02717]
  104220111: oxygen-evolving enhancer protein 2-2, chloroplastic [K02717]
  104239590: psbP-like protein 1, chloroplastic isoform X1 [K02717]
  104249728: psbP-like protein 1, chloroplastic [K02717]
  psbT (3735114): photosystem II protein T [K02718]
  104216026: photosystem II reaction center W protein, chloroplastic-like [K02721]
  104244017: photosystem II reaction center W protein, chloroplastic-like [K02721]
  104229934: photosystem II reaction center proteins PsbY, chloroplastic [K02723]
  psbZ (3735115): photosystem II protein Z [K02724]
  104224572: photosystem II 10 kDa polypeptide, chloroplastic [K03541]
  104247067: photosystem II 10 kDa polypeptide, chloroplastic-like [K03541]
  104222329: photosystem II 22 kDa protein, chloroplastic [K03542]
  104226536: V-type proton ATPase subunit c''1-like [K03661]
  104245157: V-type proton ATPase subunit c''1 [K03661]
  petN (3735075): cytochrome b6/f complex subunit VIII [K03689]
  104213741: external alternative NAD(P)H-ubiquinone oxidoreductase B1, mitochondrial [K03885; EC 1.6.5.9]
  104213743: external alternative NAD(P)H-ubiquinone oxidoreductase B1, mitochondrial-like [K03885; EC 1.6.5.9]
  104219481: external alternative NAD(P)H-ubiquinone oxidoreductase B3, mitochondrial-like [K03885; EC 1.6.5.9]
  104222631: internal alternative NAD(P)H-ubiquinone oxidoreductase A2, mitochondrial-like [K03885; EC 1.6.5.9]
  104227012: external alternative NAD(P)H-ubiquinone oxidoreductase B2, mitochondrial-like [K03885; EC 1.6.5.9]
  104231864: internal alternative NAD(P)H-ubiquinone oxidoreductase A1, mitochondrial isoform X1 [K03885; EC 1.6.5.9]
  104236944: internal alternative NAD(P)H-ubiquinone oxidoreductase A1, mitochondrial-like [K03885; EC 1.6.5.9]
  104219691: NADH dehydrogenase [ubiquinone] iron-sulfur protein 4, mitochondrial [K03937]
  104243979: NADH dehydrogenase [ubiquinone] iron-sulfur protein 4, mitochondrial-like [K03937]
  138877108: NADH dehydrogenase [ubiquinone] iron-sulfur protein 4, mitochondrial-like [K03937]
  104237061: NADH dehydrogenase [ubiquinone] iron-sulfur protein 5-B [K03938]
  104219756: NADH dehydrogenase [ubiquinone] iron-sulfur protein 6, mitochondrial [K03939]
  104209944: NADH dehydrogenase [ubiquinone] 1 alpha subcomplex subunit 2 [K03946]
  104237345: NADH dehydrogenase [ubiquinone] 1 alpha subcomplex subunit 2-like [K03946]
  104221209: probable NADH dehydrogenase [ubiquinone] 1 alpha subcomplex subunit 5, mitochondrial [K03949]
  104217082: NADH dehydrogenase [ubiquinone] 1 alpha subcomplex subunit 6-like [K03950]
  104250045: NADH dehydrogenase [ubiquinone] 1 alpha subcomplex subunit 6-like [K03950]
  104234990: NADH dehydrogenase [ubiquinone] 1 alpha subcomplex subunit 8-B-like [K03952]
  104215773: NADH dehydrogenase [ubiquinone] 1 alpha subcomplex subunit 9, mitochondrial [K03953]
  104210485: acyl carrier protein 3, mitochondrial isoform X2 [K03955]
  104217959: acyl carrier protein 1, mitochondrial [K03955]
  104219197: acyl carrier protein 2, mitochondrial-like isoform X4 [K03955]
  104235714: acyl carrier protein 2, mitochondrial-like [K03955]
  104238570: acyl carrier protein 2, mitochondrial-like [K03955]
  104232502: NADH dehydrogenase [ubiquinone] 1 beta subcomplex subunit 7-like [K03963]
  104238961: NADH dehydrogenase [ubiquinone] 1 beta subcomplex subunit 7-like [K03963]
  104210302: NADH dehydrogenase [ubiquinone] 1 beta subcomplex subunit 9-like [K03965]
  104228371: NADH dehydrogenase [ubiquinone] 1 beta subcomplex subunit 9-like [K03965]
  104238421: NADH dehydrogenase [ubiquinone] 1 beta subcomplex subunit 10-A-like [K03966]
  104241881: uncharacterized protein isoform X1 [K05289]
  104246808: uncharacterized protein [K05290]
  104225366: uncharacterized protein isoform X1 [K05291]
  104223402: uncharacterized protein [K05292]
  104231333: uncharacterized protein [K05293]
  104212140: cytochrome c-like [K08738]
  104214299: cytochrome c [K08738]
  104226888: cytochrome c [K08738]
  104213138: photosynthetic NDH subunit of lumenal location 2, chloroplastic isoform X1 [K08901]
  104223208: photosynthetic NDH subunit of lumenal location 3, chloroplastic [K08901]
  104238927: oxygen-evolving enhancer protein 3-2, chloroplastic-like [K08901]
  104235950: photosystem II repair protein PSB27-H1, chloroplastic [K08902]
  104248764: photosystem II reaction center Psb28 protein [K08903]
  104226391: photosystem I reaction center subunit V, chloroplastic-like [K08905]
  104226392: photosystem I reaction center subunit V, chloroplastic-like [K08905]
  104223395: cytochrome c6, chloroplastic [K08906]
  104220656: chlorophyll a-b binding protein 6A, chloroplastic [K08907]
  104239439: chlorophyll a-b binding protein 6A, chloroplastic-like [K08907]
  104212328: photosystem I chlorophyll a/b-binding protein 6, chloroplastic [K08908]
  104223932: chlorophyll a-b binding protein, chloroplastic [K08908]
  104235156: chlorophyll a-b binding protein, chloroplastic [K08908]
  104227807: chlorophyll a-b binding protein 8, chloroplastic-like [K08909]
  104232431: chlorophyll a-b binding protein 8, chloroplastic [K08909]
  104223812: chlorophyll a-b binding protein P4, chloroplastic [K08910]
  104249353: chlorophyll a-b binding protein 4, chloroplastic-like [K08910]
  104212506: photosystem I chlorophyll a/b-binding protein 5, chloroplastic [K08911]
  104212175: chlorophyll a-b binding protein 40, chloroplastic [K08912]
  104223206: chlorophyll a-b binding protein 50, chloroplastic-like [K08912]
  104225417: chlorophyll a-b binding protein 7, chloroplastic [K08912]
  104225520: chlorophyll a-b binding protein 21, chloroplastic [K08912]
  104225524: chlorophyll a-b binding protein 21, chloroplastic [K08912]
  104225525: chlorophyll a-b binding protein 21, chloroplastic [K08912]
  104231485: chlorophyll a-b binding protein 7, chloroplastic [K08912]
  104231565: chlorophyll a-b binding protein 7, chloroplastic-like [K08912]
  104231603: chlorophyll a-b binding protein 50, chloroplastic-like [K08912]
  104231604: chlorophyll a-b binding protein 50, chloroplastic [K08912]
  104231605: chlorophyll a-b binding protein 50, chloroplastic-like [K08912]
  104231607: chlorophyll a-b binding protein 50, chloroplastic-like [K08912]
  104234490: chlorophyll a-b binding protein 21, chloroplastic [K08912]
  104238305: chlorophyll a-b binding protein 40, chloroplastic [K08912]
  104238307: chlorophyll a-b binding protein 40, chloroplastic-like [K08912]
  104238308: chlorophyll a-b binding protein 16, chloroplastic [K08912]
  104242037: chlorophyll a-b binding protein 16, chloroplastic [K08912]
  104242038: chlorophyll a-b binding protein 40, chloroplastic [K08912]
  104242039: chlorophyll a-b binding protein 40, chloroplastic [K08912]
  104242040: chlorophyll a-b binding protein 40, chloroplastic-like [K08912]
  104239478: chlorophyll a-b binding protein 37, chloroplastic-like [K08913]
  104248104: chlorophyll a-b binding protein 36, chloroplastic [K08913]
  104223513: chlorophyll a-b binding protein 13, chloroplastic-like [K08914]
  104242912: chlorophyll a-b binding protein 13, chloroplastic [K08914]
  104249763: chlorophyll a-b binding protein CP29.1, chloroplastic-like [K08915]
  104230300: chlorophyll a-b binding protein CP26, chloroplastic [K08916]
  104221518: chlorophyll a-b binding protein CP24 10A, chloroplastic-like [K08917]
  104242417: chlorophyll a-b binding protein CP24 10A, chloroplastic [K08917]
  104226786: delta(12)-acyl-lipid-desaturase-like [K10256; EC 1.14.19.6, 1.14.19.22]
  104230317: delta(12)-fatty-acid desaturase FAD2-like [K10256; EC 1.14.19.6, 1.14.19.22]
  104246180: delta(12)-fatty-acid desaturase FAD2-like [K10256; EC 1.14.19.6, 1.14.19.22]
  104226885: probable NADH dehydrogenase [ubiquinone] 1 alpha subcomplex subunit 12 [K11352]
  104246572: NADH dehydrogenase [ubiquinone] 1 alpha subcomplex subunit 13-B [K11353]
  104236504: chlorophyll a-b binding protein 7, chloroplastic isoform X1 [K14172]
  104237017: photosystem I subunit O-like [K14332]
  104240326: photosystem I subunit O [K14332]
  104229361: alpha-(1,4)-fucosyltransferase [K14412; EC 2.4.1.65]
  104224212: beta-1,3-galactosyltransferase GALT1 isoform X1 [K14413; EC 2.4.1.-]
  104219985: probable isoprenylcysteine alpha-carbonyl methylesterase ICMEL1 isoform X1 [K15889; EC 3.1.1.-]
  104224962: probable isoprenylcysteine alpha-carbonyl methylesterase ICMEL2 [K15889; EC 3.1.1.-]
  104215434: membrane-bound O-acyltransferase gup1 [K25162]

This pathway is Metabolic pathways - Nicotiana sylvestris (wood tobacco).
KEGG pathway nsy01100

[Modules complete in this genome]
  Lysine biosynthesis, DAP aminotransferase pathway, aspartate => lysine (M00527)
  Tocopherol/tocotorienol biosynthesis, homogentisate + phytyl/geranylgeranyl-PP => tocopherol/tocotorienol (M00112)
  Jasmonic acid biosynthesis (M00113)
  Valine/isoleucine biosynthesis, pyruvate => valine / 2-oxobutanoate => isoleucine (M00019)
  Serine biosynthesis, glycerate-3P => serine (M00020)
  Cysteine biosynthesis, serine => cysteine (M00021)
  Shikimate pathway, phosphoenolpyruvate + erythrose-4P => chorismate (M00022)
  Tryptophan biosynthesis, chorismate => tryptophan (M00023)
  GABA (gamma-Aminobutyrate) shunt (M00027)
  Riboflavin biosynthesis, plants and bacteria, GTP => riboflavin/FMN/FAD (M00125)
  Tetrahydrofolate biosynthesis, GTP => THF (M00126)
  Ethylene biosynthesis, methionine => ethylene (M00368)
  C10-C20 isoprenoid biosynthesis, bacteria (M00364)
  C10-C20 isoprenoid biosynthesis, plants (M00366)
  Histidine biosynthesis, PRPP => histidine (M00026)
  Ornithine biosynthesis, glutamate => ornithine (M00028)
  Pyrimidine degradation, uracil => beta-alanine, thymine => 3-aminoisobutanoate (M00046)
  De novo purine biosynthesis, PRPP + glutamine => IMP (M00048)
  Adenine ribonucleotide biosynthesis, IMP => ADP,ATP (M00049)
  Guanine ribonucleotide biosynthesis, IMP => GDP,GTP (M00050)
  Pyrimidine ribonucleotide biosynthesis, UMP => UDP/UTP,CDP/CTP (M00052)
  Inositol phosphate metabolism, Ins(1,3,4)P3 => phytate (M00132)
  Polyamine biosynthesis, arginine => ornithine => putrescine (M00134)
  Deoxyribonucleotide biosynthesis, ADP/GDP/CDP/UDP => dATP/dGTP/dCTP/dUTP (M00053)
  Methionine salvage pathway (M00034)
  Leucine degradation, leucine => acetoacetate + acetyl-CoA (M00036)
  Tyrosine biosynthesis, chorismate => arogenate => tyrosine (M00040)
  beta-Oxidation, acyl-CoA synthesis (M00086)
  Flavanone biosynthesis, phenylalanine => naringenin (M00137)
  Flavonoid biosynthesis, naringenin => pelargonidin (M00138)
  C1-unit interconversion, prokaryotes (M00140)
  NADH:ubiquinone oxidoreductase, mitochondria (M00142)
  N-glycan precursor biosynthesis (M00055)
  Monolignol biosynthesis, phenylalanine/tyrosine => monolignol (M00039)
  Tyrosine degradation, tyrosine => homogentisate (M00044)
  NADH dehydrogenase (ubiquinone) Fe-S protein/flavoprotein complex, mitochondria (M00143)
  Castasterone biosynthesis, plants, campesterol => castasterone (M00371)
  NAD(P)H:quinone oxidoreductase, chloroplasts and cyanobacteria (M00145)
  Succinate dehydrogenase (ubiquinone) (M00148)
  Citrate cycle, first carbon oxidation, oxaloacetate => 2-oxoglutarate (M00010)
  Citrate cycle, second carbon oxidation, 2-oxoglutarate => oxaloacetate (M00011)
  Glyoxylate cycle (M00012)
  Glycolysis, core module involving three-carbon compounds (M00002)
  Gluconeogenesis, oxaloacetate => fructose-6P (M00003)
  Pentose phosphate pathway (Pentose phosphate cycle) (M00004)
  PRPP biosynthesis, ribose-5P => PRPP (M00005)
  Pentose phosphate pathway, oxidative phase, glucose-6P => ribulose-5P (M00006)
  Glycolysis (Embden-Meyerhof pathway), glucose => pyruvate (M00001)
  Abscisic acid biosynthesis, plants, 9'-cis-neoxanthin/9-cis-violaxanthin => abscisic acid (M00372)
  Ascorbate biosynthesis, plants, fructose-6P => ascorbate (M00114)
  NAD biosynthesis, aspartate => quinolinate => NAD (M00115)
  Glutathione biosynthesis, glutamate => glutathione (M00118)
  Fatty acid elongation in endoplasmic reticulum (M00415)
  Pentose phosphate pathway, non-oxidative phase, fructose-6P => ribose-5P (M00007)
  Citrate cycle (TCA cycle, Krebs cycle) (M00009)
  Proline biosynthesis, glutamate => proline (M00015)
  Methionine biosynthesis, aspartate => homoserine => methionine (M00017)
  Threonine biosynthesis, aspartate => homoserine => threonine (M00018)
  Coenzyme A biosynthesis, pantothenate => CoA (M00120)
  Heme biosynthesis, plants and bacteria, glutamate => heme (M00121)
  Biotin biosynthesis, pimeloyl-ACP/CoA => biotin (M00123)
  C5 isoprenoid biosynthesis, mevalonate pathway (M00095)
  C5 isoprenoid biosynthesis, non-mevalonate pathway (M00096)
  Lycopene biosynthesis, geranylgeranyl-PP => lycopene (M00097)
  Acylglycerol degradation (M00098)
  Sphingosine biosynthesis (M00099)
  Sphingosine degradation (M00100)
  C4-dicarboxylic acid cycle, phosphoenolpyruvate carboxykinase type (M00170)
  C4-dicarboxylic acid cycle, NAD - malic enzyme type (M00171)
  C4-dicarboxylic acid cycle, NADP - malic enzyme type (M00172)
  Cytochrome bc1 complex respiratory unit (M00151)
  UDP-Glc biosynthesis, Glc => UDP-Glc (M00549)
  Betaine biosynthesis, choline => betaine (M00555)
  Glycine cleavage system (M00621)
  Assimilatory nitrate reduction, nitrate => ammonia (M00531)
  Photorespiration (M00532)
  N-glycosylation by oligosaccharyltransferase (M00072)
  N-glycan precursor trimming (M00073)
  Isoleucine biosynthesis, threonine => 2-oxobutanoate => isoleucine (M00570)
  F-type ATPase, prokaryotes and chloroplasts (M00157)
  Leucine biosynthesis, 2-oxoisovalerate => 2-oxoisocaproate (M00432)
  Pectin degradation (M00081)
  Fatty acid biosynthesis, initiation (M00082)
  Fatty acid biosynthesis, elongation (M00083)
  Photosystem II (M00161)
  CAM (Crassulacean acid metabolism), dark (M00168)
  Pyruvate oxidation, pyruvate => acetyl-CoA (M00307)
  beta-Oxidation (M00087)
  Triacylglycerol biosynthesis (M00089)
  Phosphatidylethanolamine (PE) biosynthesis, ethanolamine => PE (M00092)
  Ceramide biosynthesis (M00094)
  Photosystem I (M00163)
  Reductive pentose phosphate cycle (Calvin cycle) (M00165)
  CAM (Crassulacean acid metabolism), light (M00169)
  Arginine biosynthesis, ornithine => arginine (M00844)
  Glycogen biosynthesis, glucose-1P => glycogen/starch (M00854)
  Lipoic acid biosynthesis, plants and bacteria, octanoyl-ACP => dihydrolipoyl-E2/H (M00881)
  Lipoic acid biosynthesis, eukaryotes, octanoyl-ACP => dihydrolipoyl-H (M00882)
  Molybdenum cofactor biosynthesis, GTP => molybdenum cofactor (M00880)
  Phenylalanine biosynthesis, chorismate => arogenate => phenylalanine (M00910)
  Pyrimidine deoxyribonucleotide biosynthesis, UDP => dTTP (M00938)
  Gibberellin A12 biosynthesis, plants, GAPP => GA12 (M00927)
  Proline degradation, proline => glutamate (M00970)
  Proline metabolism (M00972)
  Phytosterol biosynthesis, squalene 2,3-epoxide => campesterol/sitosterol (M00917)
  Phylloquinone biosynthesis, chorismate (+ phytyl-PP) => phylloquinol (M00932)
  Plastoquinone biosynthesis, homogentisate + solanesyl-PP => plastoquinol (M00933)
  Pyridoxal phosphate biosynthesis, R5P + glyceraldehyde-3P + glutamine => pyridoxal-P (M00916)
  Thiamine biosynthesis, plants, AIR (+ NAD+) => TMP/thiamine/TPP (M00897)
  Thiamine salvage pathway, HMP/HET => TMP (M00899)
  Melatonin biosynthesis, plants, tryptophan => serotonin => melatonin (M00936)
  Gibberellin A4/A1 biosynthesis, plants, GA12/GA53 => GA4/GA1 (M00928)
  UDP-L-Ara biosynthesis, L-Ala => UDP-L-Ala (M00998)
  GDP-L-Fuc biosynthesis, GDP-Man => GDP-L-Fuc (M01016)
  UDP-Xyl/L-Ara biosynthesis, UDP-Glc => UDP-Xyl => UDP-L-Ala (M00997)
  Lutein biosynthesis, plants, lycopene => lutein (M01040)
  UDP-GlcA/GalA biosynthesis, UDP-Glc => UDP-GlcA => UDP-GalA (M00999)
  Sulfoquinovosyldiacylglycerol (SQDG) biosynthesis, glucose-1P => SQDG (M01048)
  UDP-L-Rha biosynthesis, UDP-Glc => UDP-L-Rha (M01021)
  UDP-GlcA biosynthesis, myo-inositol => GlcA => UDP-GlcA (M00994)
  Xanthophyll cycle (M01046)
  UDP-GlcNAc biosynthesis, GlcNAc => UDP-GlcNAc (M01003)
  GDP-Man biosynthesis, Man => GDP-Man (M01015)
  Assimilatory sulfate reduction, plants, sulfate => H2S (M00987)
  Zeaxanthin biosynthesis, lycopene => beta-carotene => zeaxanthin (M01045)
  GDP-L-Fuc biosynthesis, L-Fuc => GDP-L-Fuc (M01001)
  GDP-Man biosynthesis, Fru-6P => GDP-Man (M01000)
